# Biosynthesis of secondary metabolites - Dokdonia sp. Dokd-P16 (part 2 of 2)
KEGG pathway dod01110
Organism: Dokdonia sp. Dokd-P16 (Prokaryotes > Bacteria > Bacteroidota > Dokdonia)
The steps and any description are KEGG's general ones. This genome's genes are matched to them by orthology.

Further reactions
L-Tryptophan <=> Tryptamine. L-Tryptophan <=> Tryptamine + CO2 (R00685, EC 4.1.1.105, 4.1.1.28). Catalysed by aromatic-L-amino-acid/L-tryptophan decarboxylase: DCS32_06845.
L-Serine <=> O-Acetyl-L-serine. L-Serine + Acetyl-CoA <=> O-Acetyl-L-serine + CoA (R00586, EC 2.3.1.30). Catalysed by serine O-acetyltransferase: DCS32_01425, DCS32_03265.
Canthaxanthin <=> Phoenicoxanthin. Canthaxanthin + 2 Reduced ferredoxin + H+ + Oxygen <=> Phoenicoxanthin + 2 Oxidized ferredoxin + H2O (R07568, EC 1.14.15.24). Catalysed by beta-carotene 3-hydroxylase: DCS32_02100.
Phoenicoxanthin <=> Astaxanthin. Phoenicoxanthin + 2 Reduced ferredoxin + H+ + Oxygen <=> Astaxanthin + 2 Oxidized ferredoxin + H2O (R07572, EC 1.14.15.24). Catalysed by beta-carotene 3-hydroxylase: DCS32_02100.
L-Arogenate <=> L-Phenylalanine. L-Arogenate <=> L-Phenylalanine + H2O + CO2 (R00691, EC 4.2.1.51). Catalysed by prephenate dehydratase: DCS32_09545.
L-Histidine => Hercynine. L-Histidine + 3 S-Adenosyl-L-methionine + H+ <=> Hercynine + 3 S-Adenosyl-L-homocysteine (R01169, EC 2.1.1.44). Catalysed by L-histidine Nalpha-methyltransferase: DCS32_08115.
trans,trans-Farnesyl diphosphate <=> di-trans,poly-cis-Undecaprenyl diphosphate. trans,trans-Farnesyl diphosphate + 8 Isopentenyl diphosphate <=> di-trans,poly-cis-Undecaprenyl diphosphate + 8 Diphosphate (R06447, EC 2.5.1.31). Catalysed by undecaprenyl diphosphate synthase: DCS32_07835.
trans,trans-Farnesyl diphosphate <=> all-trans-Octaprenyl diphosphate. trans,trans-Farnesyl diphosphate + 5 Isopentenyl diphosphate <=> all-trans-Octaprenyl diphosphate + 5 Diphosphate (R09248, EC 2.5.1.90). Catalysed by octaprenyl-diphosphate synthase: DCS32_09635.
Acyl-carrier protein + Malonyl-CoA <=> Malonyl-[acyl-carrier protein]. Malonyl-CoA + Acyl-carrier protein <=> CoA + Malonyl-[acyl-carrier protein] (R01626, EC 2.3.1.39). Catalysed by [acyl-carrier-protein] S-malonyltransferase: fabD (DCS32_08080).
Acetyl-CoA <=> Malonyl-CoA. ATP + Acetyl-CoA + HCO3- <=> ADP + Orthophosphate + Malonyl-CoA (R00742, EC 6.4.1.2). Catalysed by acetyl-CoA carboxylase, biotin carboxylase subunit: accC (DCS32_08740); acetyl-CoA carboxylase carboxyl transferase subunit alpha: DCS32_02860; acetyl-CoA carboxylase carboxyl transferase subunit beta: accD (DCS32_09645); acetyl-CoA carboxylase biotin carboxyl carrier protein: DCS32_08735.
Acetaldehyde <=> Acetate. Acetaldehyde + NAD+ + H2O <=> Acetate + NADH + H+ (R00710, EC 1.2.1.3). Catalysed by aldehyde dehydrogenase (NAD+): DCS32_10435.
Acetate <=> Acetyl-CoA. ATP + Acetate + CoA <=> AMP + Diphosphate + Acetyl-CoA (R00235, EC 6.2.1.1). Catalysed by acetyl-CoA synthetase: acs (DCS32_07495), acs (DCS32_07510).
Propanoyl-CoA + Acetyl-CoA <=> 2-Methylacetoacetyl-CoA. Propanoyl-CoA + Acetyl-CoA <=> CoA + 2-Methylacetoacetyl-CoA (R00927, EC 2.3.1.16). Catalysed by acetyl-CoA acyltransferase: DCS32_13210.
cis-beta-D-Glucosyl-2-hydroxycinnamate <=> cis-2-Hydroxycinnamate. cis-beta-D-Glucosyl-2-hydroxycinnamate + H2O <=> cis-2-Hydroxycinnamate + D-Glucose (R04998, EC 3.2.1.21). Catalysed by beta-glucosidase: DCS32_10690.
Malonyl-CoA <=> Dodecanoyl-[acyl-carrier protein]. Malonyl-CoA + Acetyl-CoA <=> Dodecanoyl-[acyl-carrier protein] (R11671). Catalysed by 3-oxoacyl-[acyl-carrier protein] reductase: DCS32_02255, DCS32_12440, DCS32_13560, fabG (DCS32_14555); enoyl-[acyl-carrier protein] reductase I: DCS32_09980; [acyl-carrier-protein] S-malonyltransferase: fabD.
L-Aspartate <=> Oxaloacetate. L-Aspartate + 2-Oxoglutarate <=> Oxaloacetate + L-Glutamate (R00355, EC 2.6.1.1). Catalysed by aspartate aminotransferase: DCS32_02500, DCS32_02920.
Oxaloacetate <=> Phosphoenolpyruvate. ATP + Oxaloacetate <=> ADP + Phosphoenolpyruvate + CO2 (R00341, EC 4.1.1.49). Catalysed by phosphoenolpyruvate carboxykinase (ATP): pckA (DCS32_05060).
Pyruvate <=> Phosphoenolpyruvate. ATP + Pyruvate + H2O <=> AMP + Phosphoenolpyruvate + Orthophosphate (R00199, EC 2.7.9.2). Catalysed by pyruvate, water dikinase: DCS32_13230.
Pyruvate <=> Phosphoenolpyruvate. ATP + Pyruvate <=> ADP + Phosphoenolpyruvate (R00200, EC 2.7.1.40). Catalysed by pyruvate kinase: pyk (DCS32_06490).
Pyruvate <=> Acetyl-CoA. Pyruvate + CoA + NAD+ <=> Acetyl-CoA + CO2 + NADH + H+ (R00209, EC 1.2.1.104). Catalysed by pyruvate dehydrogenase E1 component subunit alpha: pdhA (DCS32_09195); pyruvate dehydrogenase E1 component subunit beta: DCS32_08165; dihydrolipoyl dehydrogenase: lpdA; pyruvate dehydrogenase E2 component (dihydrolipoyllysine-residue acetyltransferase): DCS32_09200.
Sinapyl alcohol <=> Syringyl lignin (R03919, EC 1.11.1.21). Catalysed by catalase-peroxidase: katG (DCS32_07210).
3,4-Dihydroxy-L-phenylalanine <=> Dopamine. 3,4-Dihydroxy-L-phenylalanine <=> Dopamine + CO2 (R02080, EC 4.1.1.28). Catalysed by aromatic-L-amino-acid/L-tryptophan decarboxylase: DCS32_06845.
Dopamine <=> 3,4-Dihydroxyphenylacetaldehyde. Dopamine + H2O + Oxygen <=> 3,4-Dihydroxyphenylacetaldehyde + Ammonia + Hydrogen peroxide (R04300, EC 1.4.3.4). Catalysed by monoamine oxidase: DCS32_14730.
L-Tyrosine <=> 3-(4-Hydroxyphenyl)pyruvate. L-Tyrosine + 2-Oxoglutarate <=> 3-(4-Hydroxyphenyl)pyruvate + L-Glutamate (R00734, EC 2.6.1.1, 2.6.1.9). Catalysed by aspartate aminotransferase: DCS32_02500, DCS32_02920; histidinol-phosphate aminotransferase: hisC.
L-Tyrosine <=> Tyramine. L-Tyrosine <=> Tyramine + CO2 (R00736, EC 4.1.1.28). Catalysed by aromatic-L-amino-acid/L-tryptophan decarboxylase: DCS32_06845.
Coniferyl alcohol <=> Guaiacyl lignin (R02596, EC 1.11.1.21). Catalysed by catalase-peroxidase: katG.
4-Coumaryl alcohol <=> p-Hydroxyphenyl lignin (R04007, EC 1.11.1.21). Catalysed by catalase-peroxidase: katG.
all-trans-Neurosporene <=> beta-Zeacarotene (R04801, EC 5.5.1.19). Catalysed by lycopene beta-cyclase: DCS32_06835.
Dimethylallyl diphosphate <=> tRNA containing 6-isopentenyladenosine. Dimethylallyl diphosphate + tRNA adenine <=> Diphosphate + tRNA containing 6-isopentenyladenosine (R01122, EC 2.5.1.75). Catalysed by tRNA dimethylallyltransferase: DCS32_10010.
Menaquinol <=> 2,3-Epoxymenaquinone. 2,3-Epoxymenaquinone + Gla protein + H2O <=> Menaquinol + Gla protein precursor + CO2 + Oxygen (R09991, EC 4.1.1.90). Catalysed by vitamin K-dependent gamma-carboxylase: DCS32_07030.
Phylloquinol <=> Vitamin K1 epoxide. Gla protein + Vitamin K1 epoxide + H2O <=> Gla protein precursor + Phylloquinol + CO2 + Oxygen (R05144, EC 4.1.1.90). Catalysed by vitamin K-dependent gamma-carboxylase: DCS32_07030.
2-Oxoglutarate <=> Succinyl-CoA. 2-Oxoglutarate + CoA + NAD+ <=> Succinyl-CoA + CO2 + NADH + H+ (R08549, EC 1.2.1.105). Catalysed by 2-oxoglutarate dehydrogenase E1 component: DCS32_07720; dihydrolipoyl dehydrogenase: lpdA; 2-oxoglutarate dehydrogenase E2 component (dihydrolipoamide succinyltransferase): DCS32_07725, DCS32_10060.
L-Glutamate <=> 2-Oxoglutarate. 2 L-Glutamate + NADP+ <=> L-Glutamine + 2-Oxoglutarate + NADPH + H+ (R00114, EC 1.4.1.13). Catalysed by glutamate synthase (NADPH) large chain: DCS32_12345; glutamate synthase (NADPH) small chain: gltD (DCS32_12350).
N-Acetyl-L-glutamate <=> N-Acetyl-L-glutamate 5-phosphate. ATP + N-Acetyl-L-glutamate <=> ADP + N-Acetyl-L-glutamate 5-phosphate (R02649, EC 2.7.2.8). Catalysed by acetylglutamate kinase: argB (DCS32_00835).
Links L-2,4-Diaminobutanoate and 1,3-Diaminopropane. L-2,4-Diaminobutanoate <=> 1,3-Diaminopropane + CO2 (R07650, EC 4.1.1.86). Catalysed by L-2,4-diaminobutyrate decarboxylase: DCS32_07115.
Uroporphyrinogen I <=> Coproporphyrinogen I. Uroporphyrinogen I <=> Coproporphyrinogen I + 4 CO2 (R04972, EC 4.1.1.37). Catalysed by uroporphyrinogen decarboxylase: hemE.
Protoporphyrin <=> Magnesium protoporphyrin. ATP + Protoporphyrin + Magnesium cation + H2O <=> ADP + Orthophosphate + Magnesium protoporphyrin + 2 H+ (R03877, EC 6.6.1.1). Catalysed by magnesium chelatase subunit I: DCS32_14395.
Heme <=> Heme O. Heme + H2O + trans,trans-Farnesyl diphosphate <=> Heme O + Diphosphate (R07411, EC 2.5.1.141). Catalysed by heme o synthase: cyoE (DCS32_04035).
Heme O <=> Heme A. Heme O + H2O + 2 Acceptor <=> Heme A + 2 Reduced acceptor (R07412, EC 1.17.99.9). Catalysed by heme a synthase: DCS32_12475.
3-Phospho-D-glycerate <=> 3-Phospho-D-glyceroyl phosphate. ATP + 3-Phospho-D-glycerate <=> ADP + 3-Phospho-D-glyceroyl phosphate (R01512, EC 2.7.2.3). Catalysed by phosphoglycerate kinase: pgk (DCS32_06090).
3-Phospho-D-glycerate <=> 3-Phosphonooxypyruvate. 3-Phospho-D-glycerate + NAD+ <=> 3-Phosphonooxypyruvate + NADH + H+ (R01513, EC 1.1.1.95). Catalysed by D-3-phosphoglycerate dehydrogenase / 2-oxoglutarate reductase: DCS32_07090, DCS32_15060.
L-Serine <=> Pyruvate. L-Serine <=> Pyruvate + Ammonia (R00220, EC 4.3.1.17, 4.3.1.19). Catalysed by L-serine dehydratase: DCS32_00760; threonine dehydratase: DCS32_10460.
O-Phospho-L-serine <=> 3-Phosphonooxypyruvate. O-Phospho-L-serine + 2-Oxoglutarate <=> 3-Phosphonooxypyruvate + L-Glutamate (R04173, EC 2.6.1.52). Catalysed by phosphoserine aminotransferase: DCS32_15055.
L-Serine <=> L-Cysteine. L-Serine + Hydrogen sulfide <=> L-Cysteine + H2O (R00891, EC 4.2.1.22). Catalysed by cystathionine beta-synthase: DCS32_11795, DCS32_12635.
L-Serine <=> L-Cystathionine. L-Serine + L-Homocysteine <=> L-Cystathionine + H2O (R01290, EC 4.2.1.22). Catalysed by cystathionine beta-synthase: DCS32_11795, DCS32_12635.
L-Cystathionine <=> L-Cysteine. L-Cystathionine + H2O <=> L-Cysteine + Ammonia + 2-Oxobutanoate (R01001, EC 4.4.1.1). Catalysed by cystathionine gamma-lyase: DCS32_05490.
L-Cystathionine <=> L-Homocysteine. L-Cystathionine + H2O <=> L-Homocysteine + Ammonia + Pyruvate (R01286, EC 4.4.1.13). Catalysed by cysteine-S-conjugate beta-lyase: DCS32_12760.
L-Homocysteine <=> L-Methionine. 5-Methyltetrahydrofolate + L-Homocysteine <=> Tetrahydrofolate + L-Methionine (R00946, EC 2.1.1.13). Catalysed by 5-methyltetrahydrofolate--homocysteine methyltransferase: DCS32_08285, metH (DCS32_08290).
2-(2'-Methylthio)ethylmalic acid <=> 3-(2'-Methylthio)ethylmalic acid (R08620, EC 4.2.1.170). Catalysed by 3-isopropylmalate/(R)-2-methylmalate dehydratase large subunit: leuC.
2-Oxo-5-methylthiopentanoic acid <=> Homomethionine. 2-Oxo-5-methylthiopentanoic acid + L-Amino acid <=> Homomethionine + 2-Oxo acid (R08622, EC 2.6.1.-). Catalysed by branched-chain amino acid aminotransferase: DCS32_08445, DCS32_10705.
2-Phospho-D-glycerate <=> Phosphoenolpyruvate. 2-Phospho-D-glycerate <=> Phosphoenolpyruvate + H2O (R00658, EC 4.2.1.11). Catalysed by enolase 1/2/3: DCS32_02535.
2-Phospho-D-glycerate <=> 3-Phospho-D-glycerate (R01518, EC 5.4.2.11, 5.4.2.12). Catalysed by 2,3-bisphosphoglycerate-dependent phosphoglycerate mutase: DCS32_11135; 2,3-bisphosphoglycerate-independent phosphoglycerate mutase: DCS32_08435.
Ammonia <=> L-Glutamine. L-Glutamine + H2O <=> L-Glutamate + Ammonia (R00256, EC 3.5.1.2, 6.3.5.5). Catalysed by glutaminase: DCS32_08495; carbamoyl-phosphate synthase large subunit: DCS32_00695; carbamoyl-phosphate synthase small subunit: DCS32_02540.
L-Proline <=> (S)-1-Pyrroline-5-carboxylate. L-Proline + NAD+ <=> (S)-1-Pyrroline-5-carboxylate + NADH + H+ (R01248, EC 1.5.1.2). Catalysed by pyrroline-5-carboxylate reductase: proC (DCS32_00850).
L-Proline <=> (S)-1-Pyrroline-5-carboxylate. L-Proline + NADP+ <=> (S)-1-Pyrroline-5-carboxylate + NADPH + H+ (R01251, EC 1.5.1.2). Catalysed by pyrroline-5-carboxylate reductase: proC.
L-Proline <=> (S)-1-Pyrroline-5-carboxylate. L-Proline + Quinone <=> (S)-1-Pyrroline-5-carboxylate + Hydroquinone (R01253, EC 1.5.5.2). Catalysed by proline dehydrogenase: DCS32_00500.
ATP + Glycerol <=> ADP + sn-Glycerol 3-phosphate (R00847, EC 2.7.1.30). Catalysed by glycerol kinase: glpK (DCS32_09165).
Links D-Glyceraldehyde and D-Glycerate. D-Glyceraldehyde + NAD+ + H2O <=> D-Glycerate + NADH + H+ (R01752, EC 1.2.1.3). Catalysed by aldehyde dehydrogenase (NAD+): DCS32_10435.
CDP-diacylglycerol <=> Phosphatidylserine. CDP-diacylglycerol + L-Serine <=> CMP + Phosphatidylserine (R01800, EC 2.7.8.8). Catalysed by CDP-diacylglycerol---serine O-phosphatidyltransferase: DCS32_01325.
Phosphatidylserine <=> Phosphatidylethanolamine. Phosphatidylserine <=> Phosphatidylethanolamine + CO2 (R02055, EC 4.1.1.65). Catalysed by phosphatidylserine decarboxylase: DCS32_02940.
Phosphatidate <=> CDP-diacylglycerol. CTP + Phosphatidate <=> Diphosphate + CDP-diacylglycerol (R01799, EC 2.7.7.41). Catalysed by phosphatidate cytidylyltransferase: DCS32_02945.
Phosphatidate <=> 1-Acyl-sn-glycerol 3-phosphate. Phosphatidate + CoA <=> 1-Acyl-sn-glycerol 3-phosphate + Acyl-CoA (R02241, EC 2.3.1.51). Catalysed by 1-acyl-sn-glycerol-3-phosphate acyltransferase: DCS32_06615.
1,2-Diacyl-sn-glycerol <=> Phosphatidate. ATP + 1,2-Diacyl-sn-glycerol <=> ADP + Phosphatidate (R02240, EC 2.7.1.107). Catalysed by diacylglycerol kinase (ATP): DCS32_11205.
Phosphatidylcholine <=> (9Z,12Z,15Z)-Octadecatrienoic acid. Phosphatidylcholine + H2O <=> 1-Acyl-sn-glycero-3-phosphocholine + (9Z,12Z,15Z)-Octadecatrienoic acid (R07859, EC 3.1.1.4). Catalysed by phospholipase A1/A2: DCS32_13830.
Phosphatidylcholine <=> (9Z,12Z,15Z)-Octadecatrienoic acid. Phosphatidylcholine + H2O <=> 2-Acyl-sn-glycero-3-phosphocholine + (9Z,12Z,15Z)-Octadecatrienoic acid (R07860, EC 3.1.1.32). Catalysed by phospholipase A1/A2: DCS32_13830.
ADP <=> ATP. ATP + NDP <=> ADP + Nucleoside triphosphate (R00331, EC 2.7.4.6). Catalysed by nucleoside-diphosphate kinase: DCS32_01300.
L-Ornithine <=> L-Glutamate 5-semialdehyde. L-Ornithine + 2-Oxoglutarate <=> L-Glutamate 5-semialdehyde + L-Glutamate (R00667, EC 2.6.1.13). Catalysed by ornithine--oxo-acid transaminase: rocD (DCS32_01140).
N-Acetyl-L-glutamate 5-semialdehyde <=> N-Acetyl-L-glutamate 5-phosphate. N-Acetyl-L-glutamate 5-semialdehyde + Orthophosphate + NADP+ <=> N-Acetyl-L-glutamate 5-phosphate + NADPH + H+ (R03443, EC 1.2.1.38). Catalysed by N-acetyl-gamma-glutamyl-phosphate reductase: DCS32_00855.
sn-Glycerol 3-phosphate <=> Glycerone phosphate. sn-Glycerol 3-phosphate + NAD+ <=> Glycerone phosphate + NADH + H+ (R00842, EC 1.1.1.94). Catalysed by glycerol-3-phosphate dehydrogenase (NAD(P)+): DCS32_05400.
sn-Glycerol 3-phosphate <=> Glycerone phosphate. sn-Glycerol 3-phosphate + NADP+ <=> Glycerone phosphate + NADPH + H+ (R00844, EC 1.1.1.94). Catalysed by glycerol-3-phosphate dehydrogenase (NAD(P)+): DCS32_05400.
D-Ribulose 5-phosphate <=> D-Xylulose 5-phosphate (R01529, EC 5.1.3.1). Catalysed by ribulose-phosphate 3-epimerase: DCS32_02285.
2-Polyprenyl-6-methoxy-1,4-benzoquinone <=> 2-Polyprenyl-3-methyl-6-methoxy-1,4-benzoquinone. 2-Polyprenyl-6-methoxy-1,4-benzoquinone + S-Adenosyl-L-methionine <=> 2-Polyprenyl-3-methyl-6-methoxy-1,4-benzoquinone + S-Adenosyl-L-homocysteine (R08774). Catalysed by demethylmenaquinone methyltransferase / 2-methoxy-6-polyprenyl-1,4-benzoquinol methylase: DCS32_09675.
D-Fructose 6-phosphate <=> D-Fructose 1,6-bisphosphate. ATP + D-Fructose 6-phosphate <=> ADP + D-Fructose 1,6-bisphosphate (R00756, EC 2.7.1.11). Catalysed by 6-phosphofructokinase 1: pfkA (DCS32_13120).
D-Fructose 1,6-bisphosphate <=> Glycerone phosphate + D-Glyceraldehyde 3-phosphate (R01068, EC 4.1.2.13). Catalysed by fructose-bisphosphate aldolase, class II: DCS32_09650.
D-Glyceraldehyde 3-phosphate <=> Glycerone phosphate (R01015, EC 5.3.1.1). Catalysed by triosephosphate isomerase (TIM): DCS32_01360.
D-Glyceraldehyde 3-phosphate <=> 3-Phospho-D-glyceroyl phosphate. D-Glyceraldehyde 3-phosphate + Orthophosphate + NAD+ <=> 3-Phospho-D-glyceroyl phosphate + NADH + H+ (R01061, EC 1.2.1.12). Catalysed by glyceraldehyde 3-phosphate dehydrogenase (phosphorylating): gap (DCS32_02975), DCS32_11310, gap (DCS32_13125).
D-Glyceraldehyde 3-phosphate + D-Fructose 6-phosphate <=> D-Erythrose 4-phosphate + D-Xylulose 5-phosphate. D-Fructose 6-phosphate + D-Glyceraldehyde 3-phosphate <=> D-Erythrose 4-phosphate + D-Xylulose 5-phosphate (R01067, EC 2.2.1.1). Catalysed by transketolase: DCS32_02035, DCS32_02040.
D-Glyceraldehyde 3-phosphate + Sedoheptulose 7-phosphate <=> D-Xylulose 5-phosphate + D-Ribose 5-phosphate. Sedoheptulose 7-phosphate + D-Glyceraldehyde 3-phosphate <=> D-Ribose 5-phosphate + D-Xylulose 5-phosphate (R01641, EC 2.2.1.1). Catalysed by transketolase: DCS32_02035, DCS32_02040.
D-Ribose 5-phosphate <=> 5-Phospho-alpha-D-ribose 1-diphosphate. ATP + D-Ribose 5-phosphate <=> AMP + 5-Phospho-alpha-D-ribose 1-diphosphate (R01049, EC 2.7.6.1). Catalysed by ribose-phosphate pyrophosphokinase: DCS32_07010.
D-Ribose 5-phosphate <=> D-Ribulose 5-phosphate (R01056, EC 5.3.1.6). Catalysed by ribose 5-phosphate isomerase B: rpiB (DCS32_06195).
D-Glyceraldehyde 3-phosphate + Sedoheptulose 7-phosphate <=> D-Erythrose 4-phosphate + D-Fructose 6-phosphate. Sedoheptulose 7-phosphate + D-Glyceraldehyde 3-phosphate <=> D-Erythrose 4-phosphate + D-Fructose 6-phosphate (R08575, EC 2.2.1.2). Catalysed by transaldolase: fsa (DCS32_10665), fsa (DCS32_12825).
D-Fructose 6-phosphate <=> D-Fructose 1,6-bisphosphate. D-Fructose 1,6-bisphosphate + H2O <=> D-Fructose 6-phosphate + Orthophosphate (R00762, EC 3.1.3.11). Catalysed by fructose-1,6-bisphosphatase I: DCS32_07150.
2-Oxoadipate <=> Glutaryl-CoA. 2-Oxoadipate + CoA + NAD+ <=> Glutaryl-CoA + CO2 + NADH + H+ (R01933, EC 1.2.1.-). Catalysed by dihydrolipoyl dehydrogenase: lpdA; 2-oxoglutarate dehydrogenase E2 component (dihydrolipoamide succinyltransferase): DCS32_07725, DCS32_10060.
Glutaryl-CoA <=> Crotonoyl-CoA. Glutaryl-CoA + Electron-transferring flavoprotein <=> Crotonoyl-CoA + Reduced electron-transferring flavoprotein + CO2 (R02488, EC 1.3.8.6). Catalysed by glutaryl-CoA dehydrogenase: DCS32_07780.
Indole <=> L-Tryptophan. L-Serine + Indole <=> L-Tryptophan + H2O (R00674, EC 4.2.1.20). Catalysed by tryptophan synthase alpha chain: DCS32_01965; tryptophan synthase beta chain: trpB.
L-Arginine <=> Agmatine. L-Arginine <=> Agmatine + CO2 (R00566, EC 4.1.1.19). Catalysed by arginine decarboxylase: DCS32_10905.
Agmatine <=> Putrescine. Agmatine + H2O <=> Putrescine + Urea (R01157, EC 3.5.3.11). Catalysed by agmatinase: speB (DCS32_10900).
N1-(3-Aminopropyl)agmatine <=> Spermidine. N1-(3-Aminopropyl)agmatine + H2O <=> Spermidine + Urea (R10347, EC 3.5.3.24). Catalysed by N1-aminopropylagmatine ureohydrolase: speB.
Propanoyl-CoA <=> (S)-Methylmalonyl-CoA. ATP + Propanoyl-CoA + HCO3- <=> ADP + Orthophosphate + (S)-Methylmalonyl-CoA (R01859, EC 6.4.1.3). Catalysed by propionyl-CoA carboxylase beta subunit: DCS32_07475.
Prephenate <=> 3-(4-Hydroxyphenyl)pyruvate. Prephenate + NAD+ <=> 3-(4-Hydroxyphenyl)pyruvate + CO2 + NADH + H+ (R01728, EC 1.3.1.12). Catalysed by prephenate dehydrogenase: DCS32_09555.
Isocitrate <=> Oxalosuccinate. Isocitrate + NADP+ <=> Oxalosuccinate + NADPH + H+ (R01899, EC 1.1.1.42). Catalysed by isocitrate dehydrogenase: DCS32_01085.
Oxalosuccinate <=> 2-Oxoglutarate. Oxalosuccinate <=> 2-Oxoglutarate + CO2 (R00268, EC 1.1.1.42). Catalysed by isocitrate dehydrogenase: DCS32_01085.
(S)-Malate <=> Oxaloacetate. (S)-Malate + Quinone <=> Oxaloacetate + Hydroquinone (R00361, EC 1.1.5.4). Catalysed by malate dehydrogenase (quinone): mqo (DCS32_13780).
(S)-Malate <=> Fumarate. (S)-Malate <=> Fumarate + H2O (R01082, EC 4.2.1.2). Catalysed by fumarate hydratase, class II: fumC (DCS32_00150).
D-Glucose 1-phosphate <=> alpha-D-Glucose 6-phosphate (R00959, EC 5.4.2.2). Catalysed by phosphoglucomutase: DCS32_12120.
alpha-D-Glucose 6-phosphate <=> beta-D-Glucose 6-phosphate (R02739, EC 5.3.1.9). Catalysed by glucose-6-phosphate isomerase: DCS32_07635.
beta-D-Glucose 6-phosphate <=> D-Glucono-1,5-lactone 6-phosphate. beta-D-Glucose 6-phosphate + NADP+ <=> D-Glucono-1,5-lactone 6-phosphate + NADPH + H+ (R02736, EC 1.1.1.363, 1.1.1.49). Catalysed by glucose-6-phosphate 1-dehydrogenase: DCS32_12385.
D-Glucono-1,5-lactone 6-phosphate <=> 6-Phospho-D-gluconate. D-Glucono-1,5-lactone 6-phosphate + H2O <=> 6-Phospho-D-gluconate (R02035, EC 3.1.1.31). Catalysed by 6-phosphogluconolactonase: pgl (DCS32_12390).
6-Phospho-D-gluconate <=> D-Ribulose 5-phosphate. 6-Phospho-D-gluconate + NADP+ <=> D-Ribulose 5-phosphate + CO2 + NADPH + H+ (R01528, EC 1.1.1.44). Catalysed by 6-phosphogluconate dehydrogenase: DCS32_12380.
6-Phospho-D-gluconate <=> D-Ribulose 5-phosphate. 6-Phospho-D-gluconate + NAD+ <=> D-Ribulose 5-phosphate + CO2 + NADH + H+ (R10221, EC 1.1.1.343). Catalysed by 6-phosphogluconate dehydrogenase: DCS32_12380.
beta-D-Glucose 6-phosphate <=> D-Glucono-1,5-lactone 6-phosphate. beta-D-Glucose 6-phosphate + NAD+ <=> D-Glucono-1,5-lactone 6-phosphate + NADH + H+ (R10907, EC 1.1.1.363). Catalysed by glucose-6-phosphate 1-dehydrogenase: DCS32_12385.
alpha-D-Glucose 6-phosphate <=> beta-D-Fructose 6-phosphate (R02740, EC 5.3.1.9). Catalysed by glucose-6-phosphate isomerase: DCS32_07635.
alpha-D-Glucose 6-phosphate <=> D-Fructose 6-phosphate (R13199, EC 5.3.1.9). Catalysed by glucose-6-phosphate isomerase: DCS32_07635.
D-Glucose 1-phosphate <=> D-Glucose 6-phosphate (R08639, EC 5.4.2.2). Catalysed by phosphoglucomutase: DCS32_12120.
D-Gluconic acid <=> 6-Phospho-D-gluconate. ATP + D-Gluconic acid <=> ADP + 6-Phospho-D-gluconate (R01737, EC 2.7.1.12). Catalysed by gluconokinase: DCS32_14885.
D-Glucose 6-phosphate <=> D-Fructose 6-phosphate (R00771, EC 5.3.1.9). Catalysed by glucose-6-phosphate isomerase: DCS32_07635.
Starch <=> Maltose + Dextrin. Starch <=> Dextrin + Maltose (R02112, EC 3.2.1.1). Catalysed by alpha-amylase: DCS32_01040, DCS32_04695.
Maltodextrin <=> Maltose. Maltodextrin + H2O <=> Maltose (R11262, EC 3.2.1.1). Catalysed by alpha-amylase: DCS32_01040, DCS32_04695.
Succinate <=> Succinyl-CoA. ATP + Succinate + CoA <=> ADP + Orthophosphate + Succinyl-CoA (R00405, EC 6.2.1.5). Catalysed by succinyl-CoA synthetase alpha subunit: DCS32_14560; succinyl-CoA synthetase beta subunit: DCS32_01385.
Succinate <=> Fumarate. Quinone + Succinate <=> Hydroquinone + Fumarate (R02164, EC 1.3.5.1). Catalysed by succinate dehydrogenase flavoprotein subunit: DCS32_04370; succinate dehydrogenase iron-sulfur subunit: DCS32_04365; succinate dehydrogenase cytochrome b subunit: DCS32_04375.
L-Threonine <=> 2-Oxobutanoate. L-Threonine <=> 2-Oxobutanoate + Ammonia (R00996, EC 4.3.1.19). Catalysed by threonine dehydratase: DCS32_10460.
Links Echinenone and 3'-Hydroxyechinenone. Echinenone + 2 Reduced ferredoxin + H+ + Oxygen <=> 3'-Hydroxyechinenone + 2 Oxidized ferredoxin + H2O (R07561, EC 1.14.15.24). Catalysed by beta-carotene 3-hydroxylase: DCS32_02100.
Links 3'-Hydroxyechinenone and Adonixanthin. 3'-Hydroxyechinenone + 2 Reduced ferredoxin + H+ + Oxygen <=> Adonixanthin + 2 Oxidized ferredoxin + H2O (R07569, EC 1.14.15.24). Catalysed by beta-carotene 3-hydroxylase: DCS32_02100.
Echinenone <=> 3-Hydroxyechinenone. Echinenone + 2 Reduced ferredoxin + H+ + Oxygen <=> 3-Hydroxyechinenone + 2 Oxidized ferredoxin + H2O (R07562, EC 1.14.15.24). Catalysed by beta-carotene 3-hydroxylase: DCS32_02100.
3-Hydroxyechinenone <=> Adonixanthin. 3-Hydroxyechinenone + 2 Reduced ferredoxin + H+ + Oxygen <=> Adonixanthin + 2 Oxidized ferredoxin + H2O (R07570, EC 1.14.15.24). Catalysed by beta-carotene 3-hydroxylase: DCS32_02100.
Penicillin <=> Penicilloic acid. Penicillin + H2O <=> Penicilloic acid (R06363, EC 3.5.2.6). Catalysed by beta-lactamase class A: DCS32_13245.
Fe-coproporphyrin III <=> Coproporphyrin III. Fe-coproporphyrin III + 2 H+ <=> Coproporphyrin III + Fe2+ (R11329, EC 4.99.1.9). Catalysed by protoporphyrin/coproporphyrin ferrochelatase: DCS32_06765.
Aminofructose 6-phosphate <=> Iminoerythrose 4-phosphate. Aminofructose 6-phosphate + D-Ribose 5-phosphate <=> Iminoerythrose 4-phosphate + Sedoheptulose 7-phosphate (R06590, EC 2.2.1.1). Catalysed by transketolase: DCS32_02035, DCS32_02040.
AMP <=> ADP. ATP + AMP <=> 2 ADP (R00127, EC 2.7.4.3). Catalysed by adenylate kinase: DCS32_09330.
IMP <=> 1-(5'-Phosphoribosyl)-5-formamido-4-imidazolecarboxamide. IMP + H2O <=> 1-(5'-Phosphoribosyl)-5-formamido-4-imidazolecarboxamide (R01127, EC 3.5.4.10). Catalysed by phosphoribosylaminoimidazolecarboxamide formyltransferase / IMP cyclohydrolase: DCS32_03600.
IMP <=> Xanthosine 5'-phosphate. IMP + NAD+ + H2O <=> Xanthosine 5'-phosphate + NADH + H+ (R01130, EC 1.1.1.205). Catalysed by IMP dehydrogenase: DCS32_12565.
Xanthosine 5'-phosphate <=> Xanthosine. Xanthosine 5'-phosphate + H2O <=> Xanthosine + Orthophosphate (R02719, EC 3.1.3.5). Catalysed by 5'-nucleotidase: DCS32_09935; 5'/3'-nucleotidase: DCS32_09025.
Xanthosine <=> Xanthine. Xanthosine + Orthophosphate <=> Xanthine + alpha-D-Ribose 1-phosphate (R02297, EC 2.4.2.1). Catalysed by purine-nucleoside phosphorylase: DCS32_08860.
L-Asparagine <=> L-Aspartate. L-Asparagine + H2O <=> L-Aspartate + Ammonia (R00485, EC 3.5.1.1). Catalysed by L-asparaginase: DCS32_03105; L-asparaginase / beta-aspartyl-peptidase: DCS32_05605.
Sulfate <=> Adenylyl sulfate. ATP + Sulfate <=> Diphosphate + Adenylyl sulfate (R00529, EC 2.7.7.4). Catalysed by sulfate adenylyltransferase subunit 1: DCS32_08330; sulfate adenylyltransferase subunit 2: DCS32_08325.
L-Asparagine <=> L-Aspartate. ATP + L-Aspartate + L-Glutamine + H2O <=> AMP + Diphosphate + L-Asparagine + L-Glutamate (R00578, EC 6.3.5.4). Catalysed by asparagine synthase (glutamine-hydrolysing): asnB (DCS32_02830).
N-Acetylornithine <=> L-Ornithine. N-Acetylornithine + H2O <=> Acetate + L-Ornithine (R00669, EC 3.5.1.16). Catalysed by acetylornithine deacetylase: DCS32_00830.
Ethanol <=> Acetaldehyde. Ethanol + NADP+ <=> Acetaldehyde + NADPH + H+ (R00746, EC 1.1.1.2). Catalysed by alcohol dehydrogenase (NADP+): DCS32_13755.
5-Phosphoribosylamine <=> 5-Phospho-alpha-D-ribose 1-diphosphate. 5-Phosphoribosylamine + Diphosphate + L-Glutamate <=> L-Glutamine + 5-Phospho-alpha-D-ribose 1-diphosphate + H2O (R01072, EC 2.4.2.14). Catalysed by amidophosphoribosyltransferase: DCS32_06445.
L-Leucine <=> 4-Methyl-2-oxopentanoate. L-Leucine + 2-Oxoglutarate <=> 4-Methyl-2-oxopentanoate + L-Glutamate (R01090, EC 2.6.1.42). Catalysed by branched-chain amino acid aminotransferase: DCS32_08445, DCS32_10705.
alpha-D-Glucose <=> beta-D-Glucose (R01602, EC 5.1.3.3). Catalysed by aldose 1-epimerase: DCS32_08920, DCS32_10645.
beta-D-Glucose <=> beta-D-Glucose 6-phosphate. Polyphosphate + beta-D-Glucose <=> Polyphosphate + beta-D-Glucose 6-phosphate (R02187, EC 2.7.1.63). Catalysed by polyphosphate glucokinase: DCS32_14995.
alpha-D-Glucose <=> alpha-D-Glucose 6-phosphate. Polyphosphate + alpha-D-Glucose <=> Polyphosphate + alpha-D-Glucose 6-phosphate (R02189, EC 2.7.1.63). Catalysed by polyphosphate glucokinase: DCS32_14995.
N-Acetylornithine <=> N-Acetyl-L-glutamate 5-semialdehyde. N-Acetylornithine + 2-Oxoglutarate <=> N-Acetyl-L-glutamate 5-semialdehyde + L-Glutamate (R02283, EC 2.6.1.11). Catalysed by acetylornithine/N-succinyldiaminopimelate aminotransferase: DCS32_00710, DCS32_00845.
Prunasin <=> Mandelonitrile. Prunasin + H2O <=> Mandelonitrile + D-Glucose (R02558, EC 3.2.1.21). Catalysed by beta-glucosidase: DCS32_10690.
Prunasin <=> Amygdalin. Prunasin + D-Glucose <=> Amygdalin + H2O (R02985, EC 3.2.1.21). Catalysed by beta-glucosidase: DCS32_10690.
(S)-3-Hydroxybutanoyl-CoA <=> Crotonoyl-CoA. (S)-3-Hydroxybutanoyl-CoA <=> Crotonoyl-CoA + H2O (R03026, EC 4.2.1.150). Catalysed by short-chain-enoyl-CoA hydratase: DCS32_06795.
5-Phosphoribosylamine <=> 5'-Phosphoribosylglycinamide. ATP + 5-Phosphoribosylamine + Glycine <=> ADP + Orthophosphate + 5'-Phosphoribosylglycinamide (R04144, EC 6.3.4.13). Catalysed by phosphoribosylamine---glycine ligase: DCS32_05965.
5'-Phosphoribosylglycinamide <=> 5'-Phosphoribosyl-N-formylglycinamide. 10-Formyltetrahydrofolate + 5'-Phosphoribosylglycinamide <=> Tetrahydrofolate + 5'-Phosphoribosyl-N-formylglycinamide (R04325, EC 2.1.2.2). Catalysed by phosphoribosylglycinamide formyltransferase 1: DCS32_06460.
5'-Phosphoribosyl-N-formylglycinamide <=> 2-(Formamido)-N1-(5'-phosphoribosyl)acetamidine. ATP + 5'-Phosphoribosyl-N-formylglycinamide + L-Glutamine + H2O <=> ADP + Orthophosphate + 2-(Formamido)-N1-(5'-phosphoribosyl)acetamidine + L-Glutamate (R04463, EC 6.3.5.3). Catalysed by phosphoribosylformylglycinamidine synthase: DCS32_13645.
2-(Formamido)-N1-(5'-phosphoribosyl)acetamidine <=> Aminoimidazole ribotide. ATP + 2-(Formamido)-N1-(5'-phosphoribosyl)acetamidine <=> ADP + Orthophosphate + Aminoimidazole ribotide (R04208, EC 6.3.3.1). Catalysed by phosphoribosylformylglycinamidine cyclo-ligase: DCS32_11540.
Aminoimidazole ribotide <=> 5-Carboxyamino-1-(5-phospho-D-ribosyl)imidazole. ATP + Aminoimidazole ribotide + HCO3- <=> ADP + Orthophosphate + 5-Carboxyamino-1-(5-phospho-D-ribosyl)imidazole (R07404, EC 6.3.4.18). Catalysed by 5-(carboxyamino)imidazole ribonucleotide synthase: purK (DCS32_09325).
5-Carboxyamino-1-(5-phospho-D-ribosyl)imidazole <=> 1-(5-Phospho-D-ribosyl)-5-amino-4-imidazolecarboxylate (R07405, EC 5.4.99.18). Catalysed by 5-(carboxyamino)imidazole ribonucleotide mutase: purE (DCS32_09320).
1-(5-Phospho-D-ribosyl)-5-amino-4-imidazolecarboxylate <=> 1-(5'-Phosphoribosyl)-5-amino-4-(N-succinocarboxamide)-imidazole. ATP + 1-(5-Phospho-D-ribosyl)-5-amino-4-imidazolecarboxylate + L-Aspartate <=> ADP + Orthophosphate + 1-(5'-Phosphoribosyl)-5-amino-4-(N-succinocarboxamide)-imidazole (R04591, EC 6.3.2.6). Catalysed by phosphoribosylaminoimidazole-succinocarboxamide synthase: DCS32_10345.
1-(5'-Phosphoribosyl)-5-amino-4-(N-succinocarboxamide)-imidazole <=> 1-(5'-Phosphoribosyl)-5-amino-4-imidazolecarboxamide. 1-(5'-Phosphoribosyl)-5-amino-4-(N-succinocarboxamide)-imidazole <=> Fumarate + 1-(5'-Phosphoribosyl)-5-amino-4-imidazolecarboxamide (R04559, EC 4.3.2.2). Catalysed by adenylosuccinate lyase: DCS32_14875.
1-(5'-Phosphoribosyl)-5-amino-4-imidazolecarboxamide <=> 1-(5'-Phosphoribosyl)-5-formamido-4-imidazolecarboxamide. 10-Formyltetrahydrofolate + 1-(5'-Phosphoribosyl)-5-amino-4-imidazolecarboxamide <=> Tetrahydrofolate + 1-(5'-Phosphoribosyl)-5-formamido-4-imidazolecarboxamide (R04560, EC 2.1.2.3). Catalysed by phosphoribosylaminoimidazolecarboxamide formyltransferase / IMP cyclohydrolase: DCS32_03600.
5'-Phosphoribosylglycinamide <=> 5'-Phosphoribosyl-N-formylglycinamide. Formate + ATP + 5'-Phosphoribosylglycinamide <=> ADP + Orthophosphate + 5'-Phosphoribosyl-N-formylglycinamide (R06974, EC 6.3.1.21). Catalysed by phosphoribosylglycinamide formyltransferase 2: purT (DCS32_02510).
2-Octaprenyl-6-methoxy-1,4-benzoquinone <=> 2-Octaprenyl-3-methyl-6-methoxy-1,4-benzoquinone. 2-Octaprenyl-6-methoxy-1,4-benzoquinone + S-Adenosyl-L-methionine <=> 2-Octaprenyl-3-methyl-6-methoxy-1,4-benzoquinone + S-Adenosyl-L-homocysteine (R04990). Catalysed by demethylmenaquinone methyltransferase / 2-methoxy-6-polyprenyl-1,4-benzoquinol methylase: DCS32_09675.
D-Fructose <=> D-Fructose 6-phosphate. ATP + D-Fructose <=> ADP + D-Fructose 6-phosphate (R00760, EC 2.7.1.4). Catalysed by fructokinase: DCS32_04095, DCS32_04770.
Sucrose <=> D-Fructose. Sucrose + H2O <=> D-Fructose + D-Glucose (R00801, EC 3.2.1.20). Catalysed by alpha-glucosidase: DCS32_10795.
(S)-3-Methyl-2-oxopentanoic acid + Enzyme N6-(lipoyl)lysine <=> [Dihydrolipoyllysine-residue (2-methylpropanoyl)transferase] S-(2-methylbutanoyl)dihydrolipoyllysine + CO2 (R04225, EC 1.2.4.4). Catalysed by 2-oxoisovalerate dehydrogenase E1 component: DCS32_14720.
Prephytoene diphosphate <=> all-trans-Phytoene + Diphosphate (R07270, EC 2.5.1.32). Catalysed by 15-cis-phytoene synthase: DCS32_02095.
Enzyme N6-(dihydrolipoyl)lysine + NAD+ <=> Enzyme N6-(lipoyl)lysine + NADH + H+ (R07618, EC 1.8.1.4). Catalysed by dihydrolipoyl dehydrogenase: lpdA.

Other genes on the map
DCS32_04710: hypothetical protein [K21162]
DCS32_04715: RNA-binding protein [K21162]
DCS32_04720: hypothetical protein [K21162]

Modules complete in this genome
Lysine biosynthesis, DAP aminotransferase pathway, aspartate => lysine (M00527)
Valine/isoleucine biosynthesis, pyruvate => valine / 2-oxobutanoate => isoleucine (M00019)
Tryptophan biosynthesis, chorismate => tryptophan (M00023)
C10-C20 isoprenoid biosynthesis, bacteria (M00364)
Histidine biosynthesis, PRPP => histidine (M00026)
Glyoxylate cycle (M00012)
Pantothenate biosynthesis, valine/L-aspartate => pantothenate (M00119)
Threonine biosynthesis, aspartate => homoserine => threonine (M00018)
Heme biosynthesis, plants and bacteria, glutamate => heme (M00121)
Lycopene biosynthesis, geranylgeranyl-PP => lycopene (M00097)
Leucine biosynthesis, 2-oxoisovalerate => 2-oxoisocaproate (M00432)
dTDP-L-Rha biosynthesis, Glc-1P => dTDP-L-Rha (M00793)
Zeaxanthin biosynthesis, lycopene => beta-carotene => zeaxanthin (M01045)
